One subsystem of TRUNC_100 (petemeng/metagenomics-best-practices), a genome-scale metabolic model of an organism or community that the file does not name: 3 reactions and 7 genes.

1. ATP phosphohydrolase (protein-secreting), EC 7.1.2.2
   H2O + ATP → H+ + ADP + Phosphate  (cytosol)
   Genes: TRUNC_100__k141_33473_16 or TRUNC_100__k141_21507_134 or TRUNC_100__k141_29181_70 or TRUNC_100__k141_32645_12

2. xenobiotic-transporting ATPase, EC 7.6.2.2
   H2O [cytosol] + ATP [cytosol] + Puromycin [cytosol] → H+ [cytosol] + ADP [cytosol] + Phosphate [cytosol] + Puromycin [extracellular space]
   Genes: TRUNC_100__k141_11329_4 or TRUNC_100__k141_2431_36 or TRUNC_100__k141_33461_24

3. Clavulanate-exporting ATPase, EC 7.6.2.2
   H2O [cytosol] + ATP [cytosol] + Clavulanate [cytosol] → H+ [cytosol] + ADP [cytosol] + Phosphate [cytosol] + Clavulanate [extracellular space]
   Genes: TRUNC_100__k141_11329_4 or TRUNC_100__k141_2431_36 or TRUNC_100__k141_33461_24

Subsystem: oleandomycin activation/inactivation